One subsystem of AGORA2 Escherichia coli O104 H4 str 04 8351, a genome-scale metabolic model of Escherichia coli O104 H4 str 04 8351, version 2.01: 20 reactions and 27 genes.

1. L-aspartate oxidase, EC 1.4.3.16
   L-aspartate + H2O + O2 => Hydrogen peroxide + Ammonium + Oxaloacetate  (cytosol)
   Genes: EUDG_RS15970 or WP_001094498.1
   MetaNetX MNXR81763

2. L-aspartate oxidase, EC 1.4.3.16
   L-aspartate + Fumarate => H+ + Iminoaspartate + Succinate  (cytosol)

3. quinolinate synthase, EC 4.1.99.-
   Dihydroxyacetone phosphate + Iminoaspartate => 2 H2O + phosphate + quinolinate(2-)  (cytosol)
   Genes: 1048265.3.4731.peg
   MetaNetX MNXR84092

4. Nicotinate-Nucleotide Diphosphorylase (Carboxylating), EC 2.4.2.19
   2 H+ + 5-Phospho-alpha-D-ribose 1-diphosphate + quinolinate(2-) => CO2 + Nicotinate D-ribonucleotide + Diphosphate  (cytosol)
   Genes: 1048265.3.4107.peg
   Rhea 12736; KEGG R03348; MetaNetX MNXR101980

5. Nicotinate-Nucleotide Adenylyltransferase, EC 2.7.7.1, 2.7.7.18
   ATP + H+ + Nicotinate D-ribonucleotide => Deamino-NAD+ + Diphosphate  (cytosol)
   Genes: 1048265.3.4634.peg
   Rhea 22863; KEGG R03005; MetaNetX MNXR101978

6. NAD synthase (nh3), EC 6.3.1.5, 6.3.5.1
   ATP + Deamino-NAD+ + Ammonium => AMP + H+ + NAD+ + Diphosphate  (cytosol)
   Genes: 1048265.3.942.peg
   Rhea 21191; KEGG R00189; MetaNetX MNXR101897

7. NAD Synthase (Glutamine-Hydrolysing), EC 6.3.5.1
   ATP + Deamino-NAD+ + L-glutamine + H2O => AMP + L-glutamate + H+ + NAD+ + Diphosphate  (cytosol)
   Genes: WP_000970109.1
   Rhea 24387; KEGG R00257; MetaNetX MNXR97678

8. Nicotinate-nucleotide dimethylbenzimidazole phosphoribosyltransferase, EC 2.4.2.21
   5,6-Dimethylbenzimidazole + Nicotinate D-ribonucleotide => N1-(5-Phospho-alpha-D-ribosyl)-5,6-dimethylbenzimidazole + H+ + Nicotinate  (cytosol)
   Genes: EUDG_RS19300 or WP_001193802.1
   MetaNetX MNXR3837

9. NAPRTase, EC 2.4.2.11
   H+ + Nicotinate + 5-Phospho-alpha-D-ribose 1-diphosphate => Nicotinate D-ribonucleotide + Diphosphate  (cytosol)
   Genes: WP_001297200.1 or EUDG_RS01775
   MetaNetX MNXR101910

10. Nicotinate D-Ribonucleotide Phosphohydrolase, EC 3.1.3.-, 3.1.3.5
   H2O + Nicotinate D-ribonucleotide => Nicotinate D-ribonucleoside + phosphate  (cytosol)
   Genes: EUDG_RS04130
   Rhea 30938; KEGG R03346; MetaNetX MNXR102027

11. nucleotide phosphatase, EC 2.4.2.1
   H+ + Nicotinate + alpha-D-Ribose 1-phosphate <=> Nicotinate D-ribonucleoside + phosphate  (cytosol)
   Genes: EUDG_RS06515 or (WP_000224877.1 or WP_000084573.1)
   MetaNetX MNXR3856

12. L-aspartate oxidase, EC 1.4.3.16
   L-aspartate + O2 => Hydrogen peroxide + H+ + Iminoaspartate  (cytosol)
   Genes: 1048265.3.1960.peg
   MetaNetX MNXR81767

13. NAD Kinase, EC 2.7.1.23
   ATP + NAD+ => ADP + H+ + NADP+  (cytosol)
   Genes: EUDG_RS15795
   Rhea 18632; KEGG R00104; MetaNetX MNXR101882

14. NAD kinase (dTTP), EC 2.7.1.23
   dTTP + NAD+ => dTDP + H+ + NADP+  (cytosol)
   Genes: EUDG_RS15795
   MetaNetX MNXR94325

15. NADP phosphatase, EC 3.1.3.-, 3.1.3.1, 3.1.3.2
   H2O + NADP+ => NAD+ + phosphate  (cytosol)
   Genes: WP_001299673.1

16. nicotinamide-nucleotide adenylyltransferase, EC 2.7.7.1, 2.7.7.18
   ATP + H+ + NMN => NAD+ + Diphosphate  (cytosol)
   Genes: EUDG_RS06485 or EUDG_RS03460
   Rhea 21363; KEGG R00137; MetaNetX MNXR95841

17. NMN phosphatase, EC 3.1.3.2
   ADP + H+ + NMN => ATP + N-Ribosylnicotinamide  (cytosol)
   Genes: EUDG_RS06485 or EUDG_RS06330
   MetaNetX MNXR4644

18. Purine-Nucleoside Phosphorylase, EC 2.4.2.-, 2.4.2.1
   phosphate + N-Ribosylnicotinamide <=> H+ + Nicotinamide + alpha-D-Ribose 1-phosphate  (cytosol)
   Genes: EUDG_RS06515 or (WP_000084573.1 or WP_000224877.1)
   KEGG R02294; MetaNetX MNXR103048

19. nicotinamidase, EC 3.5.1.19
   H2O + Nicotinamide => Nicotinate + Ammonium  (cytosol)
   Genes: EUDG_RS20720
   MetaNetX MNXR83458

20. NAD(P) transhydrogenase (B-specific), EC 1.6.1.1
   NAD+ + NADPH <=> NADH + NADP+  (cytosol)
   Genes: (WP_001120810.1 or EUDG_RS08740) or EUDG_RS21550 or (EUDG_RS21555 or WP_000014036.1)
   MetaNetX MNXR3771

Subsystem: NAD metabolism